eiAC560 (shakyawar/SupplMaterial_PhD): Oxidative Phosphorylation
Organism: Leishmania major strain Friedlin
5 reactions and 34 genes.
The model file names no subsystems; reactions are grouped by the subsystem or pathway that their identifiers have in BiGG, VMH, KEGG or MetaCyc, so a group may be only a fragment of its pathway.

reaction | equation | compartment | EC | gene rule | PMID
Fumarate reductase | H + Fumarate + Nicotinamide adenine dinucleotide reduced => NAD+ + Succinate | mitochondrion | 1.3.1.6 | LmjF35.1190 or LmjF35.0830 | -
ATP synthase  vacuole | ADP [acidocalcisome] + 3 H [cytoplasm] + Phosphate [acidocalcisome] => ATP [acidocalcisome] + H2O [acidocalcisome] + 2 H [acidocalcisome] | several | 3.6.3.14 | (((((((((((((LmjF21.1340 and LmjF21.1790) and LmjF23.0130) and LmjF28.1160) and LmjF30.3660) and LmjF34.3670) and LmjF05.1140) and LmjF28.2430) and LmjF18.0560) and LmjF35.0700) and LmjF36.3100) and LmjF12.0520) and LmjF23.0340) and LmjF23.1510) or (((((((((((((LmjF21.1340 and LmjF21.1800) and LmjF23.0130) and LmjF28.1160) and LmjF30.3660) and LmjF34.3670) and LmjF05.1140) and LmjF28.2430) and LmjF18.0560) and LmjF35.0700) and LmjF36.3100) and LmjF12.0520) and LmjF23.0340) and LmjF23.1510) | -
Calcium transport via ABC system | Calcium [extracellular] + H2O [cytoplasm] + ATP [cytoplasm] => Calcium [cytoplasm] + ADP [cytoplasm] + Phosphate [cytoplasm] + H [cytoplasm] | several | 3.6.3, 3.6.3.8 | LmjF04.0010 | -
Cytochrome c oxidase Complex IV | O2 [mitochondrion] + 4 Ferrocytochrome c [mitochondrion] + 10 H [mitochondrion] => 2 H2O [mitochondrion] + 4 Ferricytochrome c [mitochondrion] + 6 H [cytoplasm] | several | 1.9.3.1 | ((((((((((LmjF36.6995 and LmjF23.0370) and LmjF03.0100) and LmjF28.2680) and LmjF03.0740) and LmjF12.0670) and LmjF26.1710) and LmjF21.1710) and LmjF25.1130) and LmjF31.1570) and LmjF04.1130) and LmjF20.0840 | -
Ubiquinol 6 cytochrome c reductase | Ubiquinol 6 [mitochondrion] + 2 Ferricytochrome c [mitochondrion] + 1.5 H [mitochondrion] => 2 Ferrocytochrome c [mitochondrion] + Ubiquinone 6 [mitochondrion] + 3.5 H [cytoplasm] | several | 1.10.2.2 | ((LmjF07.0060 and LmjF31.2580) and LmjF35.1380) and LmjF35.1540 | -

Genes: LmjF35.1190, LmjF35.0830, LmjF36.6995, LmjF23.0370, LmjF03.0100, LmjF28.2680, LmjF03.0740, LmjF12.0670, LmjF26.1710, LmjF21.1710, LmjF25.1130, LmjF31.1570, LmjF04.1130, LmjF20.0840, LmjF21.1340, LmjF21.1790, LmjF23.0130, LmjF28.1160, LmjF30.3660, LmjF34.3670, LmjF05.1140, LmjF28.2430, LmjF18.0560, LmjF35.0700, LmjF36.3100, LmjF12.0520, LmjF23.0340, LmjF23.1510, LmjF21.1800, LmjF04.0010, LmjF07.0060, LmjF31.2580, LmjF35.1380, LmjF35.1540